Pathway: Metabolic pathways - Klebsiella pneumoniae subsp. pneumoniae KPNIH27 (part 7 of 8)
KEGG pathway kpz01100
Organism: Klebsiella pneumoniae subsp. pneumoniae KPNIH27 (Prokaryotes > Bacteria > Enterobacteria > Klebsiella)
Genes are placed on KEGG's reference pathway by orthology. The organism may not use every step.
Only part of this genome's gene assignments is listed here.

## Further reactions
- Undecaprenyl-diphospho-N-acetylmuramoyl-L-alanyl-D-glutamyl-meso-2,6-diaminopimeloyl-D-alanyl-D-alanine <=> Undecaprenyl-diphospho-N-acetylmuramoyl-(N-acetylglucosamine)-L-alanyl-D-glutamyl-meso-2,6-diaminopimeloyl-D-alanyl-D-alanine. Undecaprenyl-diphospho-N-acetylmuramoyl-L-alanyl-D-glutamyl-meso-2,6-diaminopimeloyl-D-alanyl-D-alanine + UDP-N-acetyl-alpha-D-glucosamine <=> Undecaprenyl-diphospho-N-acetylmuramoyl-(N-acetylglucosamine)-L-alanyl-D-glutamyl-meso-2,6-diaminopimeloyl-D-alanyl-D-alanine + UDP (R05032, EC 2.4.1.227). Catalysed by UDP-N-acetylglucosamine--N-acetylmuramyl-(pentapeptide) pyrophosphoryl-undecaprenol N-acetylglucosamine transferase: murG (KPNIH27_03930).
- UDP-glucose <=> D-Glucose 1-phosphate. UDP-glucose + H2O <=> UMP + D-Glucose 1-phosphate (R00287, EC 3.6.1.9). Catalysed by nucleoside triphosphate diphosphatase: mazG.
- Sucrose <=> D-Glucose + D-Fructose. Sucrose + H2O <=> D-Fructose + D-Glucose (R00801, EC 3.2.1.20). Catalysed by alpha-glucosidase: KPNIH27_05285, KPNIH27_07950.
- alpha,alpha-Trehalose <=> D-Glucose. alpha,alpha-Trehalose + H2O <=> 2 D-Glucose (R00010, EC 3.2.1.28). Catalysed by alpha,alpha-trehalase: treA (KPNIH27_16020), treF (KPNIH27_23965).
- alpha,alpha'-Trehalose 6-phosphate <=> D-Glucose. H2O + alpha,alpha'-Trehalose 6-phosphate <=> D-Glucose + D-Glucose 6-phosphate (R00837, EC 3.2.1.122). Catalysed by maltose-6'-phosphate glucosidase: KPNIH27_25140.
- alpha,alpha'-Trehalose 6-phosphate <=> alpha,alpha-Trehalose. alpha,alpha'-Trehalose 6-phosphate + H2O <=> alpha,alpha-Trehalose + Orthophosphate (R02778, EC 3.1.3.12). Catalysed by trehalose 6-phosphate phosphatase: KPNIH27_16480.
- Cellobiose <=> D-Glucose. Cellobiose + H2O <=> 2 D-Glucose (R00306, EC 3.2.1.21). Catalysed by beta-glucosidase: KPNIH27_17360.
- Cellodextrin <=> Cellobiose. Cellodextrin + (n-2) H2O <=> (n-2) D-Glucose + Cellobiose (R02887, EC 3.2.1.21). Catalysed by beta-glucosidase: KPNIH27_17360.
- beta-D-Glucoside <=> D-Glucose. beta-D-Glucoside + H2O <=> D-Glucose + ROH (R03527, EC 3.2.1.21). Catalysed by beta-glucosidase: KPNIH27_17360.
- D-Glucarate <=> 5-Dehydro-4-deoxy-D-glucarate. D-Glucarate <=> 5-Dehydro-4-deoxy-D-glucarate + H2O (R02752, EC 4.2.1.40). Catalysed by glucarate dehydratase: gudD (KPNIH27_20365).
- 5-Dehydro-4-deoxy-D-glucarate <=> 2-Hydroxy-3-oxopropanoate. 5-Dehydro-4-deoxy-D-glucarate <=> Pyruvate + 2-Hydroxy-3-oxopropanoate (R02754, EC 4.1.2.20). Catalysed by 2-dehydro-3-deoxyglucarate aldolase: KPNIH27_22320.
- D-Glucarate <=> 2-Dehydro-3-deoxy-D-glucarate. D-Glucarate <=> 2-Dehydro-3-deoxy-D-glucarate + H2O (R08056, EC 4.2.1.40). Catalysed by glucarate dehydratase: gudD.
- L-Xylulose <=> L-Xylulose 1-phosphate. ATP + L-Xylulose <=> ADP + L-Xylulose 1-phosphate (R01902, EC 2.7.1.5). Catalysed by rhamnulokinase: KPNIH27_00360.
- L-Xylulose 1-phosphate <=> Glycolaldehyde. L-Xylulose 1-phosphate <=> Glycerone phosphate + Glycolaldehyde (R01785, EC 4.1.2.19). Catalysed by rhamnulose-1-phosphate aldolase: KPNIH27_00350.
- Toluate <=> cis-1,2-Dihydroxy-4-methylcyclohexa-3,5-diene-1-carboxylate. Toluate + Oxygen + NADPH + H+ <=> cis-1,2-Dihydroxy-4-methylcyclohexa-3,5-diene-1-carboxylate + NADP+ (R05291, EC 1.14.12.-). Catalysed by benzoate/toluate 1,2-dioxygenase subunit alpha: KPNIH27_13585; benzoate/toluate 1,2-dioxygenase subunit beta: KPNIH27_13580; benzoate/toluate 1,2-dioxygenase reductase component: KPNIH27_13575.
- cis-1,2-Dihydroxy-4-methylcyclohexa-3,5-diene-1-carboxylate <=> 4-Methylcatechol. cis-1,2-Dihydroxy-4-methylcyclohexa-3,5-diene-1-carboxylate + NADP+ <=> 4-Methylcatechol + CO2 + NADPH + H+ (R05293, EC 1.3.1.67). Catalysed by dihydroxycyclohexadiene carboxylate dehydrogenase: benD.
- 3-Oxoadipyl-CoA <=> 3-Oxoadipate. Succinyl-CoA + 3-Oxoadipate <=> Succinate + 3-Oxoadipyl-CoA (R02990, EC 2.8.3.6). Catalysed by 3-oxoadipate CoA-transferase, alpha subunit: KPNIH27_11905; 3-oxoadipate CoA-transferase, beta subunit: KPNIH27_11910.
- 3,4-Dihydroxyphenylacetaldehyde <=> 3,4-Dihydroxyphenylacetate. 3,4-Dihydroxyphenylacetaldehyde + NAD+ + H2O <=> 3,4-Dihydroxyphenylacetate + NADH + H+ (R03300, EC 1.2.1.39). Catalysed by phenylacetaldehyde dehydrogenase: KPNIH27_06305, KPNIH27_11475.
- 3-Hydroxyanthranilate <=> Cinnavalininate. 2 3-Hydroxyanthranilate + 4 Oxygen <=> Cinnavalininate + 2 Superoxide + 2 Hydrogen peroxide + 2 H+ (R02670, EC 1.11.1.21, 1.11.1.6). Catalysed by catalase: katE (KPNIH27_10385); catalase-peroxidase: KPNIH27_13320.
- Nicotinate D-ribonucleotide <=> Deamino-NAD+. Deamino-NAD+ + H2O <=> AMP + Nicotinate D-ribonucleotide (R03004, EC 3.6.1.22, 3.6.1.9). Catalysed by NAD+ diphosphatase: nudC (KPNIH27_01200); nucleoside triphosphate diphosphatase: mazG.
- Nicotinate D-ribonucleotide <=> Nicotinate D-ribonucleoside. Nicotinate D-ribonucleotide + H2O <=> Nicotinate D-ribonucleoside + Orthophosphate (R03346, EC 3.1.3.5). Catalysed by 5'-nucleotidase: KPNIH27_07145; 5'/3'-nucleotidase: surE; 5'-nucleotidase / UDP-sugar diphosphatase: ushA.
- Nicotinate D-ribonucleoside <=> Nicotinate. Nicotinate D-ribonucleoside + Orthophosphate <=> Nicotinate + alpha-D-Ribose 1-phosphate + H+ (R02295, EC 2.4.2.1). Catalysed by purine-nucleoside phosphorylase: deoD.
- NAD+ <=> NADP+. ATP + NAD+ <=> ADP + NADP+ (R00104, EC 2.7.1.23). Catalysed by NAD+ kinase: ppnK (KPNIH27_19475).
- dGDP <=> dGTP. dGTP + Pyruvate <=> dGDP + Phosphoenolpyruvate (R01858, EC 2.7.1.40). Catalysed by pyruvate kinase: KPNIH27_14920, KPNIH27_16360.
- dGDP <=> dGMP. ATP + dGMP <=> ADP + dGDP (R02090, EC 2.7.4.8). Catalysed by guanylate kinase: gmk.
- dCDP <=> dCMP. ATP + dCMP <=> ADP + dCDP (R01665, EC 2.7.4.25). Catalysed by CMP/dCMP kinase: cmk.
- L-Alanine <=> D-Alanine (R00401, EC 5.1.1.1). Catalysed by alanine racemase: alr (KPNIH27_01480).
- (1R,6S)-1,6-Dihydroxycyclohexa-2,4-diene-1-carboxylate <=> Benzoate. Benzoate + NADPH + H+ + Oxygen <=> (1R,6S)-1,6-Dihydroxycyclohexa-2,4-diene-1-carboxylate + NADP+ (R05622, EC 1.14.12.10). Catalysed by benzoate/toluate 1,2-dioxygenase subunit alpha: KPNIH27_13585; benzoate/toluate 1,2-dioxygenase subunit beta: KPNIH27_13580; benzoate/toluate 1,2-dioxygenase reductase component: KPNIH27_13575.
- Formate <=> CO2. Formate + NAD+ <=> H+ + CO2 + NADH (R00519, EC 1.17.1.9). Catalysed by formate dehydrogenase major subunit: KPNIH27_00235, KPNIH27_00240; formate dehydrogenase iron-sulfur subunit: KPNIH27_00230; formate dehydrogenase subunit gamma: KPNIH27_00225.
- L-Arginine <=> D-Arginine (R00567, EC 5.1.1.10). Catalysed by amino-acid racemase: KPNIH27_20925.
- Indole <=> L-Tryptophan. L-Serine + Indole <=> L-Tryptophan + H2O (R00674, EC 4.2.1.20). Catalysed by tryptophan synthase alpha chain: KPNIH27_10480; tryptophan synthase beta chain: KPNIH27_10485.
- Pyridoxamine phosphate <=> Pyridoxamine. ATP + Pyridoxamine <=> ADP + Pyridoxamine phosphate (R02493, EC 2.7.1.35). Catalysed by pyridoxine kinase: pdxK.
- D-Gluconic acid <=> D-Glucono-1,5-lactone. D-Glucono-1,5-lactone + H2O <=> D-Gluconic acid (R01519, EC 3.1.1.17). Catalysed by gluconolactonase: KPNIH27_24555.
- D-Gluconic acid <=> 6-Phospho-D-gluconate. ATP + D-Gluconic acid <=> ADP + 6-Phospho-D-gluconate (R01737, EC 2.7.1.12). Catalysed by gluconokinase: gntK (KPNIH27_23615).
- O-Phospho-L-serine <=> L-Cysteine. O-Phospho-L-serine + Hydrogen sulfide <=> L-Cysteine + Orthophosphate (R07274, EC 2.5.1.47). Catalysed by cysteine synthase: KPNIH27_05625.
- Thiamine <=> 5-(2-Hydroxyethyl)-4-methylthiazole + 4-Amino-5-hydroxymethyl-2-methylpyrimidine. Thiamine + H2O <=> 4-Amino-5-hydroxymethyl-2-methylpyrimidine + 5-(2-Hydroxyethyl)-4-methylthiazole + H+ (R02133, EC 3.5.99.2). Catalysed by thiaminase (transcriptional activator TenA): KPNIH27_13205.
- Thiamine <=> Thiamin monophosphate. ATP + Thiamine <=> ADP + Thiamin monophosphate (R02134, EC 2.7.1.89). Catalysed by thiamine kinase: thiK (KPNIH27_09365).
- 4-Amino-5-aminomethyl-2-methylpyrimidine <=> 4-Amino-5-hydroxymethyl-2-methylpyrimidine. 4-Amino-5-aminomethyl-2-methylpyrimidine + H2O <=> 4-Amino-5-hydroxymethyl-2-methylpyrimidine + Ammonia (R09993, EC 3.5.99.2). Catalysed by thiaminase (transcriptional activator TenA): KPNIH27_13205.
- Thymine <=> Thymidine. Thymidine + Orthophosphate <=> Thymine + 2-Deoxy-D-ribose 1-phosphate (R01570, EC 2.4.2.2, 2.4.2.4). Catalysed by thymidine phosphorylase: KPNIH27_03420; purine/pyrimidine-nucleoside phosphorylase: KPNIH27_05240.
- Thymidine <=> dTMP. ATP + Thymidine <=> ADP + dTMP (R01567, EC 2.7.1.21). Catalysed by thymidine kinase: KPNIH27_15265.
- dTTP <=> dTMP. dTTP + H2O <=> dTMP + Diphosphate (R11323, EC 3.6.1.9, 3.6.1.-). Catalysed by nucleoside triphosphate diphosphatase: mazG; nucleoside triphosphate pyrophosphatase: KPNIH27_22875.
- dTMP <=> Thymine. dTMP + H2O <=> Thymine + 2-Deoxy-D-ribose 1-phosphate (R12956, EC 3.2.2.10). Catalysed by pyrimidine/purine-5'-nucleotide nucleosidase: KPNIH27_20405.
- Thymidine <=> dTMP. dTMP + H2O <=> Thymidine + Orthophosphate (R01569, EC 3.1.3.5, 3.1.3.89, 3.1.3.-). Catalysed by 5'-nucleotidase: KPNIH27_07145; 5'/3'-nucleotidase: surE; 5'-deoxynucleotidase: KPNIH27_17915; pyrimidine 5'-nucleotidase: KPNIH27_03380; 5'-nucleotidase / UDP-sugar diphosphatase: ushA.
- 3-Hydroxypimeloyl-CoA <=> 3-Oxopimeloyl-CoA. 3-Hydroxypimeloyl-CoA + NAD+ <=> 3-Oxopimeloyl-CoA + NADH + H+ (R05305, EC 1.1.1.35). Catalysed by 3-hydroxyacyl-CoA dehydrogenase / enoyl-CoA hydratase / 3-hydroxybutyryl-CoA epimerase: fadJ; 3-hydroxyacyl-CoA dehydrogenase / enoyl-CoA hydratase / 3-hydroxybutyryl-CoA epimerase / enoyl-CoA isomerase: fadB.
- 3-Oxopimeloyl-CoA <=> Glutaryl-CoA. 3-Oxopimeloyl-CoA + CoA <=> Glutaryl-CoA + Acetyl-CoA (R05586, EC 2.3.1.16). Catalysed by acetyl-CoA acyltransferase: fadA, fadI.
- (S)-Allantoin <=> (R)(-)-Allantoin (R03925, EC 5.1.99.3). Catalysed by allantoin racemase: KPNIH27_13155.
- Urea <=> HCO3-. Urea + 2 H2O <=> HCO3- + 2 Ammonia (R13420, EC 3.5.1.5). Catalysed by urease subunit alpha: ureC (KPNIH27_21945); urease subunit beta: ureB (KPNIH27_21940); urease subunit gamma: ureA (KPNIH27_21935).
- HCO3- <=> CO2. HCO3- + H+ <=> CO2 + H2O (R10092, EC 4.2.1.1). Catalysed by carbonic anhydrase: KPNIH27_02700.
- Starch <=> Dextrin. Starch <=> Dextrin + Maltose (R02112, EC 3.2.1.1). Catalysed by alpha-amylase: malS (KPNIH27_24305); maltose alpha-D-glucosyltransferase / alpha-amylase: KPNIH27_13410.
- Maltodextrin <=> Maltose. Maltodextrin + H2O <=> Maltose (R11262, EC 3.2.1.1). Catalysed by alpha-amylase: malS; maltose alpha-D-glucosyltransferase / alpha-amylase: KPNIH27_13410.
- Maltose <=> D-Glucose. Maltose + H2O <=> 2 D-Glucose (R00028, EC 3.2.1.20). Catalysed by alpha-glucosidase: KPNIH27_05285, KPNIH27_07950.
- Maltose <=> alpha,alpha-Trehalose (R01557, EC 5.4.99.16). Catalysed by maltose alpha-D-glucosyltransferase / alpha-amylase: KPNIH27_13410.
- Maltose <=> D-Glucose. Amylose + n D-Glucose <=> n Maltose (R05196, EC 2.4.1.25). Catalysed by 4-alpha-glucanotransferase: malQ.
- Tetrahydrobiopterin <=> 7,8-Dihydrobiopterin. Tetrahydrobiopterin + NADP+ <=> 7,8-Dihydrobiopterin + NADPH + H+ (R11765, EC 1.5.1.3). Catalysed by dihydrofolate reductase: folA.
- O-Acetyl-L-serine <=> S-Sulfo-L-cysteine. O-Acetyl-L-serine + Thiosulfate <=> S-Sulfo-L-cysteine + Acetate (R03132, EC 2.5.1.144). Catalysed by S-sulfo-L-cysteine synthase (O-acetyl-L-serine-dependent): cysM (KPNIH27_18360).
- Naringenin <=> Naringenin 7-O-beta-D-glucoside. Naringenin 7-O-beta-D-glucoside + H2O <=> Naringenin + beta-D-Glucose (R13081, EC 3.2.1.21). Catalysed by beta-glucosidase: KPNIH27_17360.
- Tyramine <=> 4-Hydroxyphenylacetaldehyde. Tyramine + H2O + Oxygen <=> 4-Hydroxyphenylacetaldehyde + Ammonia + Hydrogen peroxide (R02382, EC 1.4.3.21). Catalysed by primary-amine oxidase: tynA.
- L-2,4-Diaminobutanoate <=> 1,3-Diaminopropane. L-2,4-Diaminobutanoate <=> 1,3-Diaminopropane + CO2 (R07650, EC 4.1.1.86). Catalysed by L-2,4-diaminobutyrate decarboxylase: KPNIH27_13230.
- 1,3-Diaminopropane <=> 3-Aminopropanal. 1,3-Diaminopropane + Oxygen + H2O <=> 3-Aminopropanal + Ammonia + Hydrogen peroxide (R03139, EC 1.4.3.21). Catalysed by primary-amine oxidase: tynA.
- (S)-4-Hydroxymandelonitrile <=> Dhurrin. Dhurrin + H2O <=> (S)-4-Hydroxymandelonitrile + beta-D-Glucose (R10035, EC 3.2.1.21). Catalysed by beta-glucosidase: KPNIH27_17360.
- 2-Hydroxyhepta-2,4-dienedioate <=> 2,4-Dihydroxyhept-2-enedioate. 2-Hydroxyhepta-2,4-dienedioate + H2O <=> 2,4-Dihydroxyhept-2-enedioate (R06897, EC 4.2.1.-). Catalysed by 2-oxo-hept-3-ene-1,7-dioate hydratase: KPNIH27_03120.
- 2-Oxohept-3-enedioate <=> 2,4-Dihydroxyhept-2-enedioate. 2-Oxohept-3-enedioate + H2O <=> 2,4-Dihydroxyhept-2-enedioate (R04132, EC 4.2.1.-). Catalysed by 2-oxo-hept-3-ene-1,7-dioate hydratase: KPNIH27_03120.
- S-(Hydroxymethyl)glutathione <=> S-Formylglutathione. S-(Hydroxymethyl)glutathione + NAD+ <=> S-Formylglutathione + NADH + H+ (R06983, EC 1.1.1.284). Catalysed by S-(hydroxymethyl)glutathione dehydrogenase / alcohol dehydrogenase: KPNIH27_14020.
- S-Formylglutathione <=> Formate. S-Formylglutathione + H2O <=> Formate + Glutathione (R00527, EC 3.1.2.12). Catalysed by S-formylglutathione hydrolase: KPNIH27_17470.
- Molybdoenzyme molybdenum cofactor <=> Guanylyl molybdenum cofactor. Molybdoenzyme molybdenum cofactor + GTP <=> Guanylyl molybdenum cofactor + Diphosphate (R11581, EC 2.7.7.77). Catalysed by molybdenum cofactor guanylyltransferase: mobA (KPNIH27_00100).
- Ureidoacrylate <=> Aminoacrylate. Ureidoacrylate + H2O <=> Aminoacrylate + Carbamate (R09980, EC 3.5.1.110). Catalysed by ureidoacrylate peracid hydrolase: KPNIH27_09045.
- Dopamine <=> 3,4-Dihydroxyphenylacetaldehyde. Dopamine + H2O + Oxygen <=> 3,4-Dihydroxyphenylacetaldehyde + Ammonia + Hydrogen peroxide (R04300, EC 1.4.3.21). Catalysed by primary-amine oxidase: tynA.
- Propanoate <=> Propanoyl-CoA. ATP + Propanoate + CoA <=> AMP + Diphosphate + Propanoyl-CoA (R00925, EC 6.2.1.1). Catalysed by acetyl-CoA synthetase: KPNIH27_01670.
- Propanoate <=> Propanoyl-CoA. Acetyl-CoA + Propanoate <=> Acetate + Propanoyl-CoA (R00928, EC 2.8.3.1). Catalysed by propionate CoA-transferase: KPNIH27_12780.
- Propanoate <=> Propanoyl phosphate. ATP + Propanoate <=> ADP + Propanoyl phosphate (R01353, EC 2.7.2.1, 2.7.2.15). Catalysed by acetate kinase: KPNIH27_17940; propionate kinase: KPNIH27_15965; propionate kinase: KPNIH27_20765.
- D-Tagatose 6-phosphate <=> D-Tagatose 1,6-bisphosphate. D-Tagatose 6-phosphate + ATP <=> D-Tagatose 1,6-bisphosphate + ADP (R03236, EC 2.7.1.11). Catalysed by 6-phosphofructokinase 1: KPNIH27_00255, KPNIH27_00410; 6-phosphofructokinase 2: KPNIH27_15180.
- D-Tagatose 6-phosphate <=> D-Tagatose 1,6-bisphosphate. CTP + D-Tagatose 6-phosphate <=> CDP + D-Tagatose 1,6-bisphosphate (R03237, EC 2.7.1.11). Catalysed by 6-phosphofructokinase 1: KPNIH27_00255, KPNIH27_00410; 6-phosphofructokinase 2: KPNIH27_15180.
- D-Tagatose 6-phosphate <=> D-Tagatose 1,6-bisphosphate. UTP + D-Tagatose 6-phosphate <=> UDP + D-Tagatose 1,6-bisphosphate (R03238, EC 2.7.1.11). Catalysed by 6-phosphofructokinase 1: KPNIH27_00255, KPNIH27_00410; 6-phosphofructokinase 2: KPNIH27_15180.
- D-Tagatose 6-phosphate <=> D-Tagatose 1,6-bisphosphate. ITP + D-Tagatose 6-phosphate <=> IDP + D-Tagatose 1,6-bisphosphate (R03239, EC 2.7.1.11). Catalysed by 6-phosphofructokinase 1: KPNIH27_00255, KPNIH27_00410; 6-phosphofructokinase 2: KPNIH27_15180.
- Glycerone <=> Glycerone phosphate. Phosphoenolpyruvate + Glycerone <=> Pyruvate + Glycerone phosphate (R01012, EC 2.7.1.121). Catalysed by phosphoenolpyruvate---glycerone phosphotransferase subunit DhaK: KPNIH27_22095, KPNIH27_28395; phosphoenolpyruvate---glycerone phosphotransferase subunit DhaL: KPNIH27_22100, KPNIH27_28400; phosphoenolpyruvate---glycerone phosphotransferase subunit DhaM: KPNIH27_22105, KPNIH27_28405.
- Glycerone <=> Glycerol. Glycerol + NAD+ <=> Glycerone + NADH + H+ (R01034, EC 1.1.1.6). Catalysed by glycerol dehydrogenase: gldA (KPNIH27_00500), gldA (KPNIH27_22085), gldA (KPNIH27_28345).
- N-Methylputrescine <=> 1-Methylpyrrolinium. N-Methylputrescine + Oxygen + H+ <=> 1-Methylpyrrolinium + Hydrogen peroxide + Ammonia (R04027, EC 1.4.3.21). Catalysed by primary-amine oxidase: tynA.
- 3,4-Dihydroxymandelaldehyde <=> 3,4-Dihydroxyphenylethyleneglycol. 3,4-Dihydroxyphenylethyleneglycol + NAD+ <=> 3,4-Dihydroxymandelaldehyde + NADH + H+ (R04880, EC 1.1.1.1). Catalysed by alcohol dehydrogenase: KPNIH27_00325; S-(hydroxymethyl)glutathione dehydrogenase / alcohol dehydrogenase: KPNIH27_14020; acetaldehyde dehydrogenase / alcohol dehydrogenase: KPNIH27_15260; alcohol dehydrogenase, propanol-preferring: adhP.
- Creatinine <=> Creatine. Creatinine + H2O <=> Creatine (R01884, EC 3.5.2.10). Catalysed by creatinine amidohydrolase: KPNIH27_14470.
- Creatinine <=> N-Methylhydantoin. Creatinine + H2O <=> N-Methylhydantoin + Ammonia (R02922, EC 3.5.4.21). Catalysed by cytosine/creatinine deaminase: KPNIH27_06810, KPNIH27_14460, KPNIH27_23355.
- L-Glutamate 5-semialdehyde <=> L-Glutamate. L-Glutamate 5-semialdehyde + NAD+ + H2O <=> L-Glutamate + NADH + H+ (R00245, EC 1.2.1.88). Catalysed by RHH-type transcriptional regulator, proline utilization regulon repressor / proline dehydrogenase / delta 1-pyrroline-5-carboxylate dehydrogenase: putA.
- Parapyruvate <=> Pyruvate. Parapyruvate <=> 2 Pyruvate (R00008, EC 4.1.3.17). Catalysed by 4-hydroxy-4-methyl-2-oxoglutarate aldolase: KPNIH27_24945.
- UDP-L-arabinose <=> UDP-L-arabinofuranose (R09009, EC 5.4.99.9). Catalysed by UDP-galactopyranose mutase: KPNIH27_16975.
- Lactose <=> alpha-D-Glucose + D-Galactose. Lactose + H2O <=> alpha-D-Glucose + D-Galactose (R01678, EC 3.2.1.23). Catalysed by beta-galactosidase: lacZ (KPNIH27_12300), lacZ (KPNIH27_28430).
- Raffinose <=> Sucrose. Raffinose + H2O <=> D-Galactose + Sucrose (R01103, EC 3.2.1.22). Catalysed by alpha-galactosidase: KPNIH27_01810; alpha-galactosidase: KPNIH27_00310.
- Melibiose <=> D-Glucose. Melibiose + H2O <=> D-Galactose + D-Glucose (R01101, EC 3.2.1.22). Catalysed by alpha-galactosidase: KPNIH27_01810; alpha-galactosidase: KPNIH27_00310.
- D-Gal alpha 1->6D-Gal alpha 1->6D-Glucose <=> D-Galactose. D-Gal alpha 1->6D-Gal alpha 1->6D-Glucose + H2O <=> D-Galactose + Melibiose (R05549, EC 3.2.1.22). Catalysed by alpha-galactosidase: KPNIH27_01810; alpha-galactosidase: KPNIH27_00310.
- Raffinose <=> Stachyose. Stachyose + H2O <=> Raffinose + D-Galactose (R03634, EC 3.2.1.22). Catalysed by alpha-galactosidase: KPNIH27_01810; alpha-galactosidase: KPNIH27_00310.
- sn-Glycerol 3-phosphate <=> Glycerol. ATP + Glycerol <=> ADP + sn-Glycerol 3-phosphate (R00847, EC 2.7.1.30). Catalysed by glycerol kinase: KPNIH27_06630, glpK (KPNIH27_24745).
- sn-Glycerol 3-phosphate <=> Glycerone phosphate. sn-Glycerol 3-phosphate + FAD <=> Glycerone phosphate + FADH2 (R00848, EC 1.1.5.3). Catalysed by glycerol-3-phosphate dehydrogenase subunit C: glpC (KPNIH27_17755).
- sn-Glycerol 3-phosphate <=> 1-Acyl-sn-glycerol 3-phosphate. Acyl phosphate + sn-Glycerol 3-phosphate <=> 1-Acyl-sn-glycerol 3-phosphate + Orthophosphate (R12241, EC 2.3.1.275). Catalysed by acyl phosphate:glycerol-3-phosphate acyltransferase: KPNIH27_21920.
- 1-Organyl-2-lyso-sn-glycero-3-phosphocholine <=> 1-Radyl-2-acyl-sn-glycero-3-phosphocholine. 1-Radyl-2-acyl-sn-glycero-3-phosphocholine + H2O <=> 1-Organyl-2-lyso-sn-glycero-3-phosphocholine + Carboxylate (R07387, EC 3.1.1.4). Catalysed by phospholipase A1/A2: KPNIH27_00885.
- 1,2-Diacyl-sn-glycerol <=> Phosphatidate. ATP + 1,2-Diacyl-sn-glycerol <=> ADP + Phosphatidate (R02240, EC 2.7.1.107). Catalysed by diacylglycerol kinase (ATP): KPNIH27_01430.
- N-Acetyl-D-glucosamine 6-phosphate <=> D-Glucosamine 6-phosphate. N-Acetyl-D-glucosamine 6-phosphate + H2O <=> D-Glucosamine 6-phosphate + Acetate (R02059, EC 3.5.1.25). Catalysed by N-acetylglucosamine-6-phosphate deacetylase: nagA (KPNIH27_07155).
- Ethylene glycol <=> Glycolaldehyde. Ethylene glycol + NAD+ <=> Glycolaldehyde + NADH + H+ (R01781, EC 1.1.1.77). Catalysed by lactaldehyde reductase: KPNIH27_20475.
- Phytic acid <=> Inositol 1,2,3,5,6-pentakisphosphate. Phytic acid + H2O <=> Inositol 1,2,3,5,6-pentakisphosphate + Orthophosphate (R03372, EC 3.1.3.26). Catalysed by 4-phytase / acid phosphatase: KPNIH27_06790.
- Lactosylceramide <=> Globotriaosylceramide. H2O + Globotriaosylceramide <=> D-Galactose + Lactosylceramide (R05961, EC 3.2.1.22). Catalysed by alpha-galactosidase: KPNIH27_01810; alpha-galactosidase: KPNIH27_00310.
- 4-(4-Deoxy-alpha-D-gluc-4-enuronosyl)-D-galacturonate <=> 5-Dehydro-4-deoxy-D-glucuronate. 4-(4-Deoxy-alpha-D-gluc-4-enuronosyl)-D-galacturonate <=> 2 5-Dehydro-4-deoxy-D-glucuronate (R04382, EC 4.2.2.6). Catalysed by oligogalacturonide lyase: KPNIH27_20990.
- Digalacturonate <=> 4-Deoxy-L-threo-hex-4-enopyranuronate. Digalacturonate <=> 4-Deoxy-L-threo-hex-4-enopyranuronate + D-Galacturonate (R13198, EC 4.2.2.6). Catalysed by oligogalacturonide lyase: KPNIH27_20990.
- Ethanolamine <=> Acetaldehyde. Ethanolamine <=> Acetaldehyde + Ammonia (R00749, EC 4.3.1.7). Catalysed by ethanolamine ammonia-lyase large subunit: KPNIH27_05085; ethanolamine ammonia-lyase small subunit: KPNIH27_05080; ethanolamine utilization protein EutA: eutA (KPNIH27_18440).
- Phosphatidylglycerophosphate <=> Phosphatidylglycerol. Phosphatidylglycerophosphate + H2O <=> Phosphatidylglycerol + Orthophosphate (R02029, EC 3.1.3.27). Catalysed by phosphatidylglycerophosphatase A: KPNIH27_05425.
- D-Glucose 6-phosphate <=> D-Glucose. ATP + D-Glucose <=> ADP + D-Glucose 6-phosphate (R00299, EC 2.7.1.2). Catalysed by glucokinase: glk.
- D-Glucose 6-phosphate <=> D-Fructose 6-phosphate (R00771, EC 5.3.1.9). Catalysed by glucose-6-phosphate isomerase: pgi.
- Lactosylceramide <=> Glucosylceramide. Lactosylceramide + H2O <=> Glucosylceramide + D-Galactose (R03355, EC 3.2.1.23). Catalysed by beta-galactosidase: lacZ.
- Glutathione <=> Cys-Gly. Glutathione + H2O <=> Cys-Gly + L-Glutamate (R00494, EC 3.4.19.13). Catalysed by gamma-glutamyltranspeptidase / glutathione hydrolase: ggt (KPNIH27_23645).
- Cys-Gly <=> Glycine + L-Cysteine. Cys-Gly + H2O <=> L-Cysteine + Glycine (R00899, EC 3.4.11.1, 3.4.11.2). Catalysed by leucyl aminopeptidase: KPNIH27_02590; aminopeptidase N: pepN (KPNIH27_08715).
- Glutathione <=> (5-L-Glutamyl)-L-amino acid. Glutathione + L-Amino acid <=> Cys-Gly + (5-L-Glutamyl)-L-amino acid (R01262, EC 2.3.2.2). Catalysed by gamma-glutamyltranspeptidase / glutathione hydrolase: ggt.
- Glutathione <=> R-S-Glutathione. RX + Glutathione <=> Halide + R-S-Glutathione (R03522, EC 2.5.1.18). Catalysed by glutathione S-transferase: KPNIH27_01605, KPNIH27_04790, KPNIH27_08040, KPNIH27_14125, KPNIH27_17960, KPNIH27_23955.
- R-S-Glutathione <=> R-S-Cysteinylglycine. R-S-Glutathione + H2O <=> R-S-Cysteinylglycine + L-Glutamate (R03916, EC 2.3.2.2). Catalysed by gamma-glutamyltranspeptidase / glutathione hydrolase: ggt.
- R-S-Cysteinylglycine <=> S-Substituted L-cysteine. R-S-Cysteinylglycine + H2O <=> S-Substituted L-cysteine + Glycine (R04951, EC 3.4.11.1, 3.4.11.2). Catalysed by leucyl aminopeptidase: KPNIH27_02590; aminopeptidase N: pepN.
- Glutathione disulfide <=> Glutathione. Hydrogen peroxide + 2 Glutathione <=> Glutathione disulfide + 2 H2O (R00274, EC 1.11.1.9). Catalysed by glutathione peroxidase: KPNIH27_10150, btuE (KPNIH27_15100).
- L-Fucose <=> L-Fuculose (R03163, EC 5.3.1.25, 5.3.1.3). Catalysed by L-fucose/D-arabinose isomerase: fucI (KPNIH27_20490).
- L-Fuculose <=> L-Fuculose 1-phosphate. ATP + L-Fuculose <=> ADP + L-Fuculose 1-phosphate (R03241, EC 2.7.1.51). Catalysed by L-fuculokinase: KPNIH27_20495.
- L-Fuculose 1-phosphate <=> Glycerone phosphate. L-Fuculose 1-phosphate <=> Glycerone phosphate + (S)-Lactaldehyde (R02262, EC 4.1.2.17). Catalysed by L-fuculose-phosphate aldolase: KPNIH27_20480.
- (R)-Malate <=> Pyruvate. (R)-Malate + NAD+ <=> Pyruvate + CO2 + NADH + H+ (R00215, EC 1.1.1.83). Catalysed by tartrate dehydrogenase/decarboxylase / D-malate dehydrogenase: KPNIH27_08925.
- 4-Carboxy-4-hydroxy-2-oxoadipate <=> Oxaloacetate. 4-Carboxy-4-hydroxy-2-oxoadipate <=> Oxaloacetate + Pyruvate (R00350, EC 4.1.3.17). Catalysed by 4-hydroxy-4-methyl-2-oxoglutarate aldolase: KPNIH27_24945.
- 4-Hydroxy-2-oxoglutarate <=> Glyoxylate. 4-Hydroxy-2-oxoglutarate <=> Pyruvate + Glyoxylate (R00470, EC 4.1.3.42). Catalysed by 2-dehydro-3-deoxyphosphogluconate aldolase / (4S)-4-hydroxy-2-oxoglutarate aldolase: KPNIH27_16340.
- L-Asparagine <=> L-Aspartate. ATP + L-Aspartate + L-Glutamine + H2O <=> AMP + Diphosphate + L-Asparagine + L-Glutamate (R00578, EC 6.3.5.4). Catalysed by asparagine synthase (glutamine-hydrolysing): asnB (KPNIH27_07140).
- ITP <=> IDP. ITP + H2O <=> IDP + Orthophosphate (R00719, EC 3.6.1.73). Catalysed by inosine/xanthosine triphosphatase: yjjX (KPNIH27_03475).
- ITP <=> IMP. ITP + H2O <=> IMP + Diphosphate (R00720, EC 3.6.1.66, 3.6.1.8). Catalysed by nucleoside triphosphate diphosphatase: mazG.
- ITP <=> IDP. ATP + IDP <=> ADP + ITP (R00722, EC 2.7.4.6). Catalysed by nucleoside-diphosphate kinase: KPNIH27_18750.
- Ethanol <=> Acetaldehyde. Ethanol + NADP+ <=> Acetaldehyde + NADPH + H+ (R00746, EC 1.1.1.2). Catalysed by alcohol/geraniol dehydrogenase (NADP+): KPNIH27_02690; alcohol dehydrogenase (NADP+): KPNIH27_24825.
- Ethanol <=> Acetaldehyde. Ethanol + NAD+ <=> Acetaldehyde + NADH + H+ (R00754, EC 1.1.1.1). Catalysed by alcohol dehydrogenase: KPNIH27_00325; S-(hydroxymethyl)glutathione dehydrogenase / alcohol dehydrogenase: KPNIH27_14020; alcohol dehydrogenase: KPNIH27_18450; acetaldehyde dehydrogenase / alcohol dehydrogenase: KPNIH27_15260; alcohol dehydrogenase, propanol-preferring: adhP.
- Maltose 6'-phosphate <=> D-Glucose 6-phosphate. H2O + Maltose 6'-phosphate <=> D-Glucose + D-Glucose 6-phosphate (R00838, EC 3.2.1.122). Catalysed by maltose-6'-phosphate glucosidase: KPNIH27_25140.
- Mannitol <=> D-Fructose. Mannitol + NAD+ <=> D-Fructose + NADH + H+ (R00868, EC 1.1.1.11). Catalysed by D-arabinitol 4-dehydrogenase: KPNIH27_17210.
- ADP-ribose <=> D-Ribose 5-phosphate. ADP-ribose + H2O <=> AMP + D-Ribose 5-phosphate (R01054, EC 3.6.1.-). Catalysed by ADP compounds hydrolase: nudE (KPNIH27_23440).
- Butanal <=> Butanoyl-CoA. Butanal + CoA + NAD+ <=> Butanoyl-CoA + NADH + H+ (R01172, EC 1.2.1.10). Catalysed by acetaldehyde dehydrogenase / alcohol dehydrogenase: KPNIH27_15260; acetaldehyde dehydrogenase: KPNIH27_14845.
- 2-Oxosuccinamate <=> Oxaloacetate. 2-Oxosuccinamate + H2O <=> Oxaloacetate + Ammonia (R00348, EC 3.5.1.3). Catalysed by omega-amidase: KPNIH27_04650.
- Phenyllactate <=> Phenylpyruvate. Phenyllactate + NAD+ <=> Phenylpyruvate + NADH + H+ (R01370, EC 1.1.1.237). Catalysed by hydroxycarboxylate dehydrogenase B: KPNIH27_14700.
- Phenyllactate <=> Phenylpyruvate. Phenyllactate + NADP+ <=> Phenylpyruvate + NADPH + H+ (R01371, EC 1.1.1.237). Catalysed by hydroxycarboxylate dehydrogenase B: KPNIH27_14700.
- Acyl-[acyl-carrier protein] <=> trans-2,3-Dehydroacyl-[acyl-carrier protein]. Acyl-[acyl-carrier protein] + NADP+ <=> trans-2,3-Dehydroacyl-[acyl-carrier protein] + NADPH + H+ (R01404, EC 1.3.1.10). Catalysed by enoyl-[acyl-carrier protein] reductase I: KPNIH27_10635.
- 5-Methylcytosine <=> Thymine. 5-Methylcytosine + H2O <=> Thymine + Ammonia (R01411, EC 3.5.4.1). Catalysed by cytosine/creatinine deaminase: KPNIH27_06810, KPNIH27_14460, KPNIH27_23355.
- D-Xylose <=> D-Xylulose (R01432, EC 5.3.1.5). Catalysed by xylose isomerase: KPNIH27_02780, KPNIH27_24275.
- Deoxycytidine <=> dCMP. dCMP + H2O <=> Deoxycytidine + Orthophosphate (R01664, EC 3.1.3.5, 3.1.3.89, 3.1.3.-). Catalysed by 5'-nucleotidase: KPNIH27_07145; 5'/3'-nucleotidase: surE; 5'-deoxynucleotidase: KPNIH27_17915; pyrimidine 5'-nucleotidase: KPNIH27_03380; 5'-nucleotidase / UDP-sugar diphosphatase: ushA.
- (R)-S-Lactoylglutathione <=> (R)-Lactate. (R)-S-Lactoylglutathione + H2O <=> Glutathione + (R)-Lactate (R01736, EC 3.1.2.6). Catalysed by hydroxyacylglutathione hydrolase: KPNIH27_04615, KPNIH27_08665.
- 2-Keto-D-gluconic acid <=> D-Gluconic acid. D-Gluconic acid + NADP+ <=> 2-Keto-D-gluconic acid + NADPH + H+ (R01739, EC 1.1.1.215). Catalysed by glyoxylate/hydroxypyruvate/2-ketogluconate reductase: KPNIH27_24195.
